SRR9274985.asm1 (Gibbons-Lab/2021_microbiome_course_data): Glycine and Serine Metabolism
Organism: an organism or community that the file does not name
10 reactions and 15 genes.
The model file names no subsystems; reactions are grouped by the subsystem or pathway that their identifiers have in BiGG, VMH, KEGG or MetaCyc, so a group may be only a fragment of its pathway.

1. (S)-alpha-hydroxyglutarate dehydrogenase, EC 1.1.1.272, 1.1.1.399
   (S)-2-Hydroxyglutarate + NAD+ <-> 2-Oxoglutarate + H+ + NADH  (cytosol)
   Genes: k141_2_19

2. Glycerate kinase, EC 2.7.1.165, 2.7.1.31
   ATP + (R)-Glycerate -> D-Glycerate 2-phosphate + ADP + H+  (cytosol)
   Genes: k141_33_18

3. Homoserine dehydrogenase  NADH   irreversible, EC 1.1.1.3
   L-Aspartate 4-semialdehyde + H+ + NADH -> L-Homoserine + NAD+  (cytosol)
   Genes: k141_51_17

4. Phosphoglycerate dehydrogenase, EC 1.1.1.95
   3-Phospho-D-glycerate + NAD+ -> 3-Phosphohydroxypyruvate + H+ + NADH  (cytosol)
   Genes: k141_15_2 or k141_2_19 or k141_72_39 or (k141_2_19 and k141_72_39)

5. Phosphoserine transaminase, EC 2.6.1.52
   3-Phosphohydroxypyruvate + L-Glutamate -> 2-Oxoglutarate + O-Phospho-L-serine  (cytosol)
   Genes: k141_90_11

6. Phosphoserine phosphatase (L-serine), EC 3.1.3.3
   H2O + O-Phospho-L-serine -> Phosphate + L-Serine  (cytosol)
   Genes: k141_40_41 or k141_80_77 or (k141_21_28 and k141_40_41)

7. Glycine hydroxymethyltransferase, reversible, EC 2.1.2.1
   L-Serine + 5,6,7,8-Tetrahydrofolate <-> Glycine + H2O + 5,10-Methylenetetrahydrofolate  (cytosol)
   Genes: k141_77_8

8. L-serine deaminase, EC 4.3.1.15, 4.3.1.17, 4.3.1.19
   L-Serine -> Ammonium + Pyruvate  (cytosol)
   Genes: k141_11_2 or k141_77_23

9. D-serine deaminase, EC 4.3.1.18
   D-Serine -> Ammonium + Pyruvate  (cytosol)
   Genes: k141_77_23

10. L-threonine dehydrogenase, EC 1.1.1.103
   NAD+ + L-Threonine -> L-2-Amino-3-oxobutanoate + H+ + NADH  (cytosol)
   Genes: k141_72_28 or k141_72_32 or k141_90_25